Pathway: Metabolic pathways - Peptoniphilus harei (part 2 of 3)
KEGG pathway phar01100
Organism: Peptoniphilus harei (Prokaryotes > Bacteria > other Bacillota > Peptoniphilus)
Projected from a reference pathway through KEGG orthologs, so not all of it need apply to this organism.

[Pyrimidine deoxyribonucleotide biosynthesis, UDP => dTTP (module M00938, partly present)]
5) dTMP <=> dTDP. ATP + dTMP <=> ADP + dTDP (R02094, EC 2.7.4.9). Catalysed by dTMP kinase: tmk (NCTC13077_00360).
6) dTDP <=> dTTP. Reaction R02093. No gene is listed for this step.

[Adenine ribonucleotide degradation, AMP => Urate (module M00958, partly present)]
1) AMP <=> IMP. Reaction R00181. No gene is listed for this step.
2) IMP <=> Inosine. IMP + H2O <=> Inosine + Orthophosphate (R01126, EC 3.1.3.5). Catalysed by 5'/3'-nucleotidase: surE (NCTC13077_01612).
3) From the substrate of step 1: AMP <=> Adenosine. AMP + H2O <=> Adenosine + Orthophosphate (R00183, EC 3.1.3.5). Catalysed by 5'/3'-nucleotidase: surE.
4) Adenosine <=> Inosine. Adenosine + H2O <=> Inosine + Ammonia (R01560, EC 3.5.4.4). Catalysed by purine-nucleoside/S-methyl-5'-thioadenosine phosphorylase / adenosine deaminase: NCTC13077_01101.
5) Inosine <=> Hypoxanthine. Inosine + Orthophosphate <=> Hypoxanthine + alpha-D-Ribose 1-phosphate (R01863, EC 2.4.2.1). Catalysed by purine-nucleoside phosphorylase: punA (NCTC13077_00613); purine-nucleoside/S-methyl-5'-thioadenosine phosphorylase / adenosine deaminase: NCTC13077_01101.
6) Hypoxanthine <=> Xanthine. Reaction R01768 or R01769. No gene is listed for this step.
7) Xanthine <=> Urate. Reaction R02103 or R02107. No gene is listed for this step.

[Ornithine-ammonia cycle (module M00978, partly present)]
1) Ammonia <=> L-Glutamine. ATP + L-Glutamate + Ammonia <=> ADP + Orthophosphate + L-Glutamine (R00253, EC 6.3.1.2). Catalysed by glutamine synthetase: glnA (NCTC13077_00242).
2) L-Glutamine <=> Carbamoyl phosphate. Reaction R00575 (carB), as in step 1 of module M00051.
3) Carbamoyl phosphate <=> L-Citrulline. Reaction R01398. No gene is listed for this step.
4) L-Citrulline <=> N-(L-Arginino)succinate. ATP + L-Citrulline + L-Aspartate <=> AMP + Diphosphate + N-(L-Arginino)succinate (R01954, EC 6.3.4.5). Catalysed by argininosuccinate synthase: argG (NCTC13077_00682).
5) N-(L-Arginino)succinate <=> L-Arginine. N-(L-Arginino)succinate <=> Fumarate + L-Arginine (R01086, EC 4.3.2.1). Catalysed by argininosuccinate lyase: argH (NCTC13077_00683).
6) L-Arginine <=> CO2 + Ammonia. Reaction R13308. No gene is listed for this step.

[Pyrimidine ribonucleotide biosynthesis, UMP => UDP/UTP,CDP/CTP (module M00052, partly present)]
1) UMP <=> UDP. ATP + UMP <=> ADP + UDP (R00158, EC 2.7.4.22). Catalysed by uridylate kinase: pyrH (NCTC13077_00839).
2) UDP <=> UTP. Reaction R00156. No gene is listed for this step.
3) UTP <=> CTP. ATP + UTP + Ammonia <=> ADP + Orthophosphate + CTP (R00571, EC 6.3.4.2). Catalysed by CTP synthase: pyrG (NCTC13077_00243). Alternatively: ATP + UTP + L-Glutamine + H2O <=> ADP + Orthophosphate + CTP + L-Glutamate (R00573, EC 6.3.4.2). Catalysed by CTP synthase: pyrG.
4) CTP <=> CDP. Reaction R00570. No gene is listed for this step.

[C1-unit interconversion, prokaryotes (module M00140, partly present)]
1) Tetrahydrofolate <=> 5,10-Methylenetetrahydrofolate. Reaction R00945. No gene is listed for this step.
2) 5,10-Methylenetetrahydrofolate <=> 5,10-Methenyltetrahydrofolate. 5,10-Methylenetetrahydrofolate + NADP+ <=> 5,10-Methenyltetrahydrofolate + NADPH (R01220, EC 1.5.1.5). Catalysed by methylenetetrahydrofolate dehydrogenase (NADP+) / methenyltetrahydrofolate cyclohydrolase: folD (NCTC13077_01549).
3) 5,10-Methenyltetrahydrofolate <=> 10-Formyltetrahydrofolate. 5,10-Methenyltetrahydrofolate + H2O <=> 10-Formyltetrahydrofolate + H+ (R01655, EC 3.5.4.9). Catalysed by methylenetetrahydrofolate dehydrogenase (NADP+) / methenyltetrahydrofolate cyclohydrolase: folD; methenyltetrahydrofolate cyclohydrolase: fchA (NCTC13077_00304).
4) 10-Formyltetrahydrofolate <=> Tetrahydrofolate. Tetrahydrofolate + Formate + ATP <=> ADP + Orthophosphate + 10-Formyltetrahydrofolate (R00943, EC 6.3.4.3). Catalysed by formate--tetrahydrofolate ligase: fhs (NCTC13077_00303).

[Methionine degradation (module M00035, partly present)]
1) L-Methionine <=> S-Adenosyl-L-methionine. Orthophosphate + Diphosphate + S-Adenosyl-L-methionine <=> ATP + L-Methionine + H2O (R00177, EC 2.5.1.6). Catalysed by S-adenosylmethionine synthetase: metK (NCTC13077_00488).
2) S-Adenosyl-L-methionine <=> S-Adenosyl-L-homocysteine. S-Adenosyl-L-methionine + DNA cytosine <=> S-Adenosyl-L-homocysteine + 5-Methylcytosine in DNA (R04858, EC 2.1.1.37). Catalysed by DNA (cytosine-5)-methyltransferase 1: hhaIM_1 (NCTC13077_01306), hhaIM_2 (NCTC13077_01309).
3) S-Adenosyl-L-homocysteine <=> L-Homocysteine. Reaction R00192. No gene is listed for this step.
4) L-Serine + L-Homocysteine <=> L-Cystathionine. Reaction R01290. No gene is listed for this step.

[Guanine ribonucleotide degradation, GMP => Urate (module M00959, partly present)]
1) GMP <=> Guanosine. GMP + H2O <=> Guanosine + Orthophosphate (R01227, EC 3.1.3.5). Catalysed by 5'/3'-nucleotidase: surE.
2) Guanosine <=> Guanine. Guanosine + Orthophosphate <=> Guanine + alpha-D-Ribose 1-phosphate (R02147, EC 2.4.2.1). Catalysed by purine-nucleoside phosphorylase: punA; purine-nucleoside/S-methyl-5'-thioadenosine phosphorylase / adenosine deaminase: NCTC13077_01101.
3) Guanine <=> Xanthine. Reaction R01676. No gene is listed for this step.
4) Xanthine <=> Urate. Reaction R02103 or R02107. No gene is listed for this step.

[Further reactions]
Acetoacetyl-[acp] <=> (3R)-3-Hydroxybutanoyl-[acyl-carrier protein]. (3R)-3-Hydroxybutanoyl-[acyl-carrier protein] + NADP+ <=> Acetoacetyl-[acp] + NADPH + H+ (R04533, EC 1.1.1.100). Catalysed by 3-oxoacyl-[acyl-carrier protein] reductase: fabG (NCTC13077_01551).
3-Oxohexanoyl-[acp] <=> (3R)-3-Hydroxyhexanoyl-[acyl-carrier protein]. (3R)-3-Hydroxyhexanoyl-[acyl-carrier protein] + NADP+ <=> 3-Oxohexanoyl-[acp] + NADPH + H+ (R04953, EC 1.1.1.100). Catalysed by 3-oxoacyl-[acyl-carrier protein] reductase: fabG.
3-Oxooctanoyl-[acp] <=> (3R)-3-Hydroxyoctanoyl-[acyl-carrier protein]. (3R)-3-Hydroxyoctanoyl-[acyl-carrier protein] + NADP+ <=> 3-Oxooctanoyl-[acp] + NADPH + H+ (R04536, EC 1.1.1.100). Catalysed by 3-oxoacyl-[acyl-carrier protein] reductase: fabG.
3-Oxodecanoyl-[acp] <=> (3R)-3-Hydroxydecanoyl-[acyl-carrier protein]. (3R)-3-Hydroxydecanoyl-[acyl-carrier protein] + NADP+ <=> 3-Oxodecanoyl-[acp] + NADPH (R04534, EC 1.1.1.100). Catalysed by 3-oxoacyl-[acyl-carrier protein] reductase: fabG.
3-Oxododecanoyl-[acp] <=> (3R)-3-Hydroxydodecanoyl-[acyl-carrier protein]. (3R)-3-Hydroxydodecanoyl-[acyl-carrier protein] + NADP+ <=> 3-Oxododecanoyl-[acp] + NADPH + H+ (R04964, EC 1.1.1.100). Catalysed by 3-oxoacyl-[acyl-carrier protein] reductase: fabG.
3-Oxotetradecanoyl-[acp] <=> (3R)-3-Hydroxytetradecanoyl-[acyl-carrier protein]. (3R)-3-Hydroxytetradecanoyl-[acyl-carrier protein] + NADP+ <=> 3-Oxotetradecanoyl-[acp] + NADPH + H+ (R04566, EC 1.1.1.100). Catalysed by 3-oxoacyl-[acyl-carrier protein] reductase: fabG.
3-Oxohexadecanoyl-[acp] <=> (3R)-3-Hydroxypalmitoyl-[acyl-carrier protein]. (3R)-3-Hydroxypalmitoyl-[acyl-carrier protein] + NADP+ <=> 3-Oxohexadecanoyl-[acp] + NADPH + H+ (R04543, EC 1.1.1.100). Catalysed by 3-oxoacyl-[acyl-carrier protein] reductase: fabG.
Hexanoyl-CoA <=> trans-Hex-2-enoyl-CoA. Hexanoyl-CoA + FAD <=> trans-Hex-2-enoyl-CoA + FADH2 (R04751, EC 1.3.8.1). Catalysed by butyryl-CoA dehydrogenase: NCTC13077_00221.
3-Oxohexanoyl-CoA <=> Butanoyl-CoA + Acetyl-CoA. Acetyl-CoA + Butanoyl-CoA <=> CoA + 3-Oxohexanoyl-CoA (R01177, EC 2.3.1.9). Catalysed by acetyl-CoA C-acetyltransferase: thlA (NCTC13077_00445).
Butanoyl-CoA <=> Crotonoyl-CoA. Butanoyl-CoA + FAD <=> FADH2 + Crotonoyl-CoA (R01175, EC 1.3.8.1). Catalysed by butyryl-CoA dehydrogenase: NCTC13077_00221.
Crotonoyl-CoA <=> (S)-3-Hydroxybutanoyl-CoA. (S)-3-Hydroxybutanoyl-CoA <=> Crotonoyl-CoA + H2O (R03026, EC 4.2.1.150). Catalysed by short-chain-enoyl-CoA hydratase: echA8_2 (NCTC13077_00446).
Acetoacetyl-CoA <=> Acetyl-CoA. 2 Acetyl-CoA <=> CoA + Acetoacetyl-CoA (R00238, EC 2.3.1.9). Catalysed by acetyl-CoA C-acetyltransferase: thlA.
Acetyl-CoA <=> Pyruvate. 2 Reduced ferredoxin + Acetyl-CoA + CO2 + 2 H+ <=> 2 Oxidized ferredoxin + Pyruvate + CoA (R01196, EC 1.2.7.1). Catalysed by pyruvate-ferredoxin/flavodoxin oxidoreductase: porA (NCTC13077_00701).
Acetyl-CoA <=> Pyruvate. Pyruvate + CoA + Oxidized flavodoxin <=> Acetyl-CoA + CO2 + Reduced flavodoxin (R10866, EC 1.2.8.1). Catalysed by pyruvate-ferredoxin/flavodoxin oxidoreductase: porA.
Pyruvate <=> Phosphoenolpyruvate. ATP + Pyruvate + H2O <=> AMP + Phosphoenolpyruvate + Orthophosphate (R00199, EC 2.7.9.2). Catalysed by pyruvate, water dikinase: ppsA (NCTC13077_00902).
Pyruvate <=> Oxaloacetate. ATP + Pyruvate + HCO3- <=> ADP + Orthophosphate + Oxaloacetate (R00344, EC 6.4.1.1). Catalysed by pyruvate carboxylase: cfiB (NCTC13077_00235).
(R)-3-Hydroxybutanoyl-CoA <=> Crotonoyl-CoA. (R)-3-Hydroxybutanoyl-CoA <=> Crotonoyl-CoA + H2O (R03027, EC 4.2.1.55). Catalysed by 3-hydroxybutyryl-CoA dehydratase: phaJ (NCTC13077_00525).
2-Oxoglutarate <=> L-Glutamate. L-Glutamate + NADP+ + H2O <=> 2-Oxoglutarate + Ammonia + NADPH + H+ (R00248, EC 1.4.1.13). Catalysed by glutamate synthase (NADPH) small chain: gltD (NCTC13077_00267).
5'-Methylthioadenosine <=> S-Methyl-5-thio-D-ribose 1-phosphate. 5'-Methylthioadenosine + Orthophosphate <=> Adenine + S-Methyl-5-thio-D-ribose 1-phosphate (R01402, EC 2.4.2.28). Catalysed by purine-nucleoside/S-methyl-5'-thioadenosine phosphorylase / adenosine deaminase: NCTC13077_01101.
Precorrin 2 <=> Sirohydrochlorin. Precorrin 2 + NAD+ <=> Sirohydrochlorin + NADH + H+ (R03947, EC 1.3.1.76). Catalysed by precorrin-2 dehydrogenase: sirC (NCTC13077_00899).
3-Methyl-2-oxobutanoic acid <=> L-Valine. L-Valine + 2-Oxoglutarate <=> 3-Methyl-2-oxobutanoic acid + L-Glutamate (R01214, EC 2.6.1.42). Catalysed by branched-chain amino acid aminotransferase: ilvE (NCTC13077_00224).
(S)-3-Methyl-2-oxopentanoic acid <=> L-Isoleucine. L-Isoleucine + 2-Oxoglutarate <=> (S)-3-Methyl-2-oxopentanoic acid + L-Glutamate (R02199, EC 2.6.1.42). Catalysed by branched-chain amino acid aminotransferase: ilvE.
D-Fructose 6-phosphate <=> D-Fructose 1,6-bisphosphate. ATP + D-Fructose 6-phosphate <=> ADP + D-Fructose 1,6-bisphosphate (R00756, EC 2.7.1.11). Catalysed by 6-phosphofructokinase 1: pfkA (NCTC13077_01210).
L-Glutamate <=> L-Glutamyl-tRNA(Glu). tRNA(Glu) + L-Glutamate + ATP <=> L-Glutamyl-tRNA(Glu) + Diphosphate + AMP (R05578, EC 6.1.1.24). Catalysed by nondiscriminating glutamyl-tRNA synthetase: gltX (NCTC13077_00480).
2-Phosphoglycolate <=> Glycolate. 2-Phosphoglycolate + H2O <=> Glycolate + Orthophosphate (R01334, EC 3.1.3.18). Catalysed by phosphoglycolate phosphatase: NCTC13077_00376, NCTC13077_00449.
Glycine <=> Ammonia. Glycine + Tetrahydrofolate + NAD+ <=> 5,10-Methylenetetrahydrofolate + Ammonia + CO2 + NADH + H+ (R01221, EC 1.4.1.27). Catalysed by glycine cleavage system T protein (aminomethyltransferase): gcvT (NCTC13077_01354).
3-Ketoglutaryl-[acp] methyl ester <=> 3-Hydroxyglutaryl-[acp] methyl ester. 3-Ketoglutaryl-[acp] methyl ester + NADPH + H+ <=> 3-Hydroxyglutaryl-[acp] methyl ester + NADP+ (R10116, EC 1.1.1.100). Catalysed by 3-oxoacyl-[acyl-carrier protein] reductase: fabG.
3-Ketopimeloyl-[acp] methyl ester <=> 3-Hydroxypimeloyl-[acp] methyl ester. 3-Ketopimeloyl-[acp] methyl ester + NADPH + H+ <=> 3-Hydroxypimeloyl-[acp] methyl ester + NADP+ (R10120, EC 1.1.1.100). Catalysed by 3-oxoacyl-[acyl-carrier protein] reductase: fabG.
Uridine <=> alpha-D-Ribose 1-phosphate. Uridine + Orthophosphate <=> Uracil + alpha-D-Ribose 1-phosphate (R01876, EC 2.4.2.2). Catalysed by pyrimidine-nucleoside phosphorylase: pdp (NCTC13077_00614).
Adenylyl-[sulfur-carrier protein] <=> Thiocarboxy-[sulfur-carrier protein]. [Enzyme]-S-sulfanylcysteine + Adenylyl-[sulfur-carrier protein] + Reduced acceptor <=> AMP + Thiocarboxy-[sulfur-carrier protein] + [Enzyme]-cysteine + Acceptor (R07461, EC 2.8.1.4). Catalysed by tRNA uracil 4-sulfurtransferase: thiI (NCTC13077_01082).
(3S)-3-Hydroxyadipyl-CoA <=> 3-Oxoadipyl-CoA. (3S)-3-Hydroxyadipyl-CoA + NAD+ <=> 3-Oxoadipyl-CoA + NADH + H+ (R06941, EC 1.1.1.157). Catalysed by 3-hydroxybutyryl-CoA dehydrogenase: paaH (NCTC13077_00447).
L-Leucine <=> 4-Methyl-2-oxopentanoate. L-Leucine + 2-Oxoglutarate <=> 4-Methyl-2-oxopentanoate + L-Glutamate (R01090, EC 2.6.1.42). Catalysed by branched-chain amino acid aminotransferase: ilvE.
Oxaloacetate <=> L-Aspartate. L-Aspartate + 2-Oxoglutarate <=> Oxaloacetate + L-Glutamate (R00355, EC 2.6.1.1). Catalysed by aspartate aminotransferase: NCTC13077_00461, aspC (NCTC13077_01602).
Anthraniloyl-CoA <=> 2-Methylquinolin-4-ol. Anthraniloyl-CoA + 2 Malonyl-CoA <=> 2-Methylquinolin-4-ol + 3 CO2 + 3 CoA (R12049, EC 2.3.1.-). Catalysed by acyl carrier protein: acpP (NCTC13077_00703).
Thiamin monophosphate <=> Thiamine. Thiamin monophosphate + H2O <=> Thiamine + Orthophosphate (R02135, EC 3.1.3.1, 3.1.3.100). Catalysed by alkaline phosphatase: phoA; ribosome biogenesis GTPase / thiamine phosphate phosphatase: rsgA (NCTC13077_00768).
Thiamine <=> Thiamin diphosphate. ATP + Thiamine <=> AMP + Thiamin diphosphate (R00619, EC 2.7.6.2). Catalysed by thiamine pyrophosphokinase: thiN (NCTC13077_00770).
2-trans,6-trans-Farnesal <=> Farnesoic acid. 2-trans,6-trans-Farnesal + NAD+ + H2O <=> Farnesoic acid + NADH + H+ (R08146, EC 1.2.1.3). Catalysed by aldehyde dehydrogenase (NAD+): aldA (NCTC13077_00186).
L-Threonine <=> 2-Oxobutanoate. L-Threonine <=> 2-Oxobutanoate + Ammonia (R00996, EC 4.3.1.19). Catalysed by threonine dehydratase: tdcB_1 (NCTC13077_00131), tdcB_2 (NCTC13077_00460).
Pimelate <=> Pimeloyl-CoA. ATP + Pimelate + CoA <=> AMP + Diphosphate + Pimeloyl-CoA (R03209, EC 6.2.1.14). Catalysed by 6-carboxyhexanoate--CoA ligase: bioW (NCTC13077_01223).
L-Tyrosine <=> 3-(4-Hydroxyphenyl)pyruvate. L-Tyrosine + 2-Oxoglutarate <=> 3-(4-Hydroxyphenyl)pyruvate + L-Glutamate (R00734, EC 2.6.1.1). Catalysed by aspartate aminotransferase: NCTC13077_00461, aspC.
(R)-Pantoate + beta-Alanine <=> Pantothenate. ATP + (R)-Pantoate + beta-Alanine <=> AMP + Diphosphate + Pantothenate (R02473, EC 6.3.2.1). Catalysed by pantoate--beta-alanine ligase: panC (NCTC13077_00262).
Propanoyl-CoA <=> Propenoyl-CoA. Electron-transferring flavoprotein + Propanoyl-CoA <=> Reduced electron-transferring flavoprotein + Propenoyl-CoA (R04432, EC 1.3.8.1). Catalysed by butyryl-CoA dehydrogenase: NCTC13077_00221.
O-Phospho-L-homoserine <=> L-Threonine. O-Phospho-L-homoserine + H2O <=> L-Threonine + Orthophosphate (R01466, EC 4.2.3.1). Catalysed by threonine synthase: thrC (NCTC13077_01332).
L-Serine <=> Pyruvate. L-Serine <=> Pyruvate + Ammonia (R00220, EC 4.3.1.17, 4.3.1.19). Catalysed by L-serine dehydratase: sdhA (NCTC13077_01553), sdhB (NCTC13077_01554); threonine dehydratase: tdcB_1, tdcB_2.
3-Aminopropanal <=> beta-Alanine. 3-Aminopropanal + NAD+ + H2O <=> beta-Alanine + NADH + H+ (R00904, EC 1.2.1.3). Catalysed by aldehyde dehydrogenase (NAD+): aldA.
8-Amino-7-(carboxyamino)nonanoate <=> Dethiobiotin. 8-Amino-7-(carboxyamino)nonanoate + ATP <=> Dethiobiotin + ADP + Orthophosphate (R12934, EC 6.3.3.3). Catalysed by dethiobiotin synthetase: bioD1.
Decaprenol phosphate + UDP-N-acetyl-D-glucosamine <=> GlcNAc-pyrophosphoryldecaprenol. UDP-N-acetyl-D-glucosamine + Decaprenol phosphate <=> UMP + GlcNAc-pyrophosphoryldecaprenol (R12075, EC 2.7.8.35). Catalysed by UDP-GlcNAc:undecaprenyl-phosphate/decaprenyl-phosphate GlcNAc-1-phosphate transferase: mraY_1 (NCTC13077_00443).
AMP <=> ADP. ATP + AMP <=> 2 ADP (R00127, EC 2.7.4.3). Catalysed by adenylate kinase: adk (NCTC13077_01386).
1D-myo-Inositol 3-phosphate <=> myo-Inositol. 1D-myo-Inositol 3-phosphate + H2O <=> myo-Inositol + Orthophosphate (R01187, EC 3.1.3.25). Catalysed by myo-inositol-1(or 4)-monophosphatase: suhB (NCTC13077_00633).
N4-Acetylaminobutanal <=> 4-Acetamidobutanoate. N4-Acetylaminobutanal + NAD+ + H2O <=> 4-Acetamidobutanoate + NADH + H+ (R05050, EC 1.2.1.3). Catalysed by aldehyde dehydrogenase (NAD+): aldA.
[Protein]-S8-aminomethyldihydrolipoyllysine + Tetrahydrofolate <=> Dihydrolipoylprotein + 5,10-Methylenetetrahydrofolate + Ammonia (R04125, EC 2.1.2.10). Catalysed by glycine cleavage system T protein (aminomethyltransferase): gcvT.
1-Acyl-sn-glycerol 3-phosphate <=> Phosphatidate. Phosphatidate + CoA <=> 1-Acyl-sn-glycerol 3-phosphate + Acyl-CoA (R02241, EC 2.3.1.51). Catalysed by 1-acyl-sn-glycerol-3-phosphate acyltransferase: plsC (NCTC13077_00622).
2,5-Dioxopentanoate <=> 2-Oxoglutarate. 2,5-Dioxopentanoate + NADP+ + H2O <=> 2-Oxoglutarate + NADPH + H+ (R00264, EC 1.2.1.3). Catalysed by aldehyde dehydrogenase (NAD+): aldA.
(S)-1-Pyrroline-5-carboxylate <=> L-Proline. L-Proline + NAD+ <=> (S)-1-Pyrroline-5-carboxylate + NADH + H+ (R01248, EC 1.5.1.2). Catalysed by pyrroline-5-carboxylate reductase: proC.
3-Phospho-D-glycerate <=> 3-Phosphonooxypyruvate. 3-Phospho-D-glycerate + NAD+ <=> 3-Phosphonooxypyruvate + NADH + H+ (R01513, EC 1.1.1.95). Catalysed by D-3-phosphoglycerate dehydrogenase / 2-oxoglutarate reductase: serA (NCTC13077_00275).
Phenylpyruvate <=> L-Phenylalanine. L-Phenylalanine + 2-Oxoglutarate <=> Phenylpyruvate + L-Glutamate (R00694, EC 2.6.1.1). Catalysed by aspartate aminotransferase: NCTC13077_00461, aspC.
alpha-D-Glucose 6-phosphate <=> D-Glucose 1-phosphate. D-Glucose 1-phosphate <=> alpha-D-Glucose 6-phosphate (R00959, EC 5.4.2.2). Catalysed by phosphoglucomutase: pgcA (NCTC13077_00909).
Phosphatidate <=> CDP-diacylglycerol. CTP + Phosphatidate <=> Diphosphate + CDP-diacylglycerol (R01799, EC 2.7.7.41). Catalysed by phosphatidate cytidylyltransferase: cdsA (NCTC13077_00842).
Fe-coproporphyrin III <=> Heme. Fe-coproporphyrin III + 2 S-Adenosyl-L-methionine <=> Heme + 2 CO2 + 2 5'-Deoxyadenosine + 2 L-Methionine (R12002, EC 1.3.98.6). Catalysed by AdoMet-dependent heme synthase: ydeM_1 (NCTC13077_00312).
L-Histidine <=> D-Histidine (R12313, EC 5.1.1.24). Catalysed by histidine racemase: NCTC13077_00489.
D-Glucose 1-phosphate <=> D-Glucose 6-phosphate (R08639, EC 5.4.2.2). Catalysed by phosphoglucomutase: pgcA.
UDP-N-acetyl-alpha-D-glucosamine <=> UDP-N-acetyl-D-mannosamine (R00420, EC 5.1.3.14). Catalysed by UDP-N-acetylglucosamine 2-epimerase (non-hydrolysing): mnaA (NCTC13077_00444).
Ubiquinone + NADH + H+ => Ubiquinol + NAD+. Ubiquinone + NADH + H+ + 4 H+ <=> Ubiquinol + NAD+ + 4 H+ (R11945, EC 7.1.1.2). Catalysed by NADH-quinone oxidoreductase subunit E: NCTC13077_00231, nqo2 (NCTC13077_00352); NADH-quinone oxidoreductase subunit G: NCTC13077_00349.
D-Ribose 5-phosphate <=> 5-Phospho-alpha-D-ribose 1-diphosphate. ATP + D-Ribose 5-phosphate <=> AMP + 5-Phospho-alpha-D-ribose 1-diphosphate (R01049, EC 2.7.6.1). Catalysed by ribose-phosphate pyrophosphokinase: prs (NCTC13077_01217).
3-Oxostearoyl-[acp] <=> (3R)-3-Hydroxyoctadecanoyl-[acyl-carrier protein]. 3-Oxostearoyl-[acp] + NADPH + H+ <=> (3R)-3-Hydroxyoctadecanoyl-[acyl-carrier protein] + NADP+ (R07763, EC 1.1.1.100). Catalysed by 3-oxoacyl-[acyl-carrier protein] reductase: fabG.
Acetoacetyl-CoA <=> (S)-3-Hydroxybutanoyl-CoA. (S)-3-Hydroxybutanoyl-CoA + NADP+ <=> Acetoacetyl-CoA + NADPH + H+ (R01976, EC 1.1.1.157). Catalysed by 3-hydroxybutyryl-CoA dehydrogenase: paaH.
(R)-3-Hydroxybutanoyl-CoA <=> Poly-beta-hydroxybutyrate. n (R)-3-Hydroxybutanoyl-CoA <=> Poly-beta-hydroxybutyrate + n CoA (R04254, EC 2.3.1.304). Catalysed by poly[(R)-3-hydroxyalkanoate] polymerase subunit PhaC: phbC (NCTC13077_00524); poly[(R)-3-hydroxyalkanoate] polymerase subunit PhaE: NCTC13077_00523.
Propanoyl-CoA <=> Propanoyl phosphate. Propanoyl-CoA + Orthophosphate <=> Propanoyl phosphate + CoA (R00921, EC 2.3.1.8). Catalysed by phosphate acetyltransferase: pta.
L-Glutamate <=> L-Glutamine. L-Glutamine + H2O <=> L-Glutamate + Ammonia (R00256, EC 3.5.1.2, 6.3.5.5). Catalysed by glutaminase: glsA_1 (NCTC13077_01579), glsA_2 (NCTC13077_01622); carbamoyl-phosphate synthase large subunit: carB.
2-Oxoglutaramate <=> 2-Oxoglutarate. 2-Oxoglutaramate + H2O <=> 2-Oxoglutarate + Ammonia (R00269, EC 3.5.1.3). Catalysed by omega-amidase: ramA (NCTC13077_01565).
L-Glutamate <=> D-Glutamate (R00260, EC 5.1.1.3). Catalysed by glutamate racemase: murI (NCTC13077_01288).
2-Oxoglutarate <=> L-Glutamate. 2 L-Glutamate + NADP+ <=> L-Glutamine + 2-Oxoglutarate + NADPH + H+ (R00114, EC 1.4.1.13). Catalysed by glutamate synthase (NADPH) small chain: gltD.
2-Oxoglutarate <=> L-Glutamate. L-Glutamate + NAD+ + H2O <=> 2-Oxoglutarate + Ammonia + NADH + H+ (R00243, EC 1.4.1.2). Catalysed by glutamate dehydrogenase: NCTC13077_01245.
(4R)-4-Hydroxy-2-oxoglutarate <=> L-erythro-4-Hydroxyglutamate. L-erythro-4-Hydroxyglutamate + 2-Oxoglutarate <=> (4R)-4-Hydroxy-2-oxoglutarate + L-Glutamate (R05052, EC 2.6.1.1). Catalysed by aspartate aminotransferase: NCTC13077_00461, aspC.
Glycine <=> L-Threonine. L-Threonine <=> Glycine + Acetaldehyde (R00751, EC 4.1.2.48). Catalysed by threonine aldolase: ltaE (NCTC13077_00019).
Ammonia <=> Hydroxylamine. Ammonia + NAD+ + H2O <=> Hydroxylamine + NADH + H+ (R00143, EC 1.7.99.1). Catalysed by hydroxylamine reductase: hcp (NCTC13077_00430).
Acetaldehyde <=> Acetate. Acetaldehyde + NAD+ + H2O <=> Acetate + NADH + H+ (R00710, EC 1.2.1.3). Catalysed by aldehyde dehydrogenase (NAD+): aldA.
Pyruvate <=> (S)-Lactate. (S)-Lactate + NAD+ <=> Pyruvate + NADH + H+ (R00703, EC 1.1.1.27). Catalysed by L-lactate dehydrogenase: ldh (NCTC13077_01270).
L-Cysteate <=> 3-Sulfopyruvate. L-Cysteate + 2-Oxoglutarate <=> 3-Sulfopyruvate + L-Glutamate (R02433, EC 2.6.1.1). Catalysed by aspartate aminotransferase: NCTC13077_00461, aspC.
D-Alanine <=> D-Alanyl-D-alanine. ATP + 2 D-Alanine <=> ADP + Orthophosphate + D-Alanyl-D-alanine (R01150, EC 6.3.2.4). Catalysed by D-alanine-D-alanine ligase: ddl (NCTC13077_01361).
3-Sulfinylpyruvate <=> 3-Sulfino-L-alanine. 3-Sulfino-L-alanine + 2-Oxoglutarate <=> 3-Sulfinylpyruvate + L-Glutamate (R02619, EC 2.6.1.1). Catalysed by aspartate aminotransferase: NCTC13077_00461, aspC.
L-Cysteine + [Enzyme]-cysteine <=> [Enzyme]-S-sulfanylcysteine. [Enzyme]-cysteine + L-Cysteine <=> [Enzyme]-S-sulfanylcysteine + L-Alanine (R07460, EC 2.8.1.7). Catalysed by cysteine desulfurase: iscS (NCTC13077_01083), nifS (NCTC13077_01156).
Pyruvate <=> (R)-Lactate. (R)-Lactate + 2 NAD+ + 2 Reduced ferredoxin <=> Pyruvate + 2 NADH + 2 Oxidized ferredoxin (R13049, EC 1.1.1.436). Catalysed by lactate dehydrogenase (NAD+,ferredoxin) subunit LctD: NCTC13077_01421.
Pyruvate <=> (S)-Lactate. (S)-Lactate + 2 NAD+ + 2 Reduced ferredoxin <=> Pyruvate + 2 NADH + 2 Oxidized ferredoxin (R13050, EC 1.1.1.436). Catalysed by lactate dehydrogenase (NAD+,ferredoxin) subunit LctD: NCTC13077_01421.
Mercaptopyruvate <=> L-Cysteine. L-Cysteine + 2-Oxoglutarate <=> Mercaptopyruvate + Glutamate (R00896, EC 2.6.1.1). Catalysed by aspartate aminotransferase: NCTC13077_00461, aspC.
Phosphoenolpyruvate <=> Pyruvate. Nucleoside triphosphate + Pyruvate <=> NDP + Phosphoenolpyruvate (R02320, EC 2.7.1.40). Catalysed by pyruvate kinase: pyk.
Oxaloacetate <=> L-Aspartate. L-Aspartate + H2O + Oxygen <=> Oxaloacetate + Ammonia + Hydrogen peroxide (R00357, EC 1.4.3.16). Catalysed by L-aspartate oxidase: nadB.
Oxaloacetate <=> Pyruvate. Oxaloacetate + 2 Sodium cation <=> Pyruvate + CO2 + 2 Sodium cation (R12212, EC 7.2.4.2). Catalysed by oxaloacetate decarboxylase (Na+ extruding) subunit alpha: NCTC13077_00640; carboxybiotin decarboxylase: gcdB (NCTC13077_00173).
L-Threonine O-3-phosphate <=> D-1-Aminopropan-2-ol O-phosphate. L-Threonine O-3-phosphate <=> D-1-Aminopropan-2-ol O-phosphate + CO2 (R06530, EC 4.1.1.81). Catalysed by threonine-phosphate decarboxylase: cobD (NCTC13077_00018).
D-Glutamate <=> D-Glutamine. D-Glutamine + H2O <=> D-Glutamate + Ammonia (R01579, EC 3.5.1.2). Catalysed by glutaminase: glsA_1, glsA_2.
5'-Methylthioadenosine <=> 5'-S-Methyl-5'-thioinosine. 5'-Methylthioadenosine + H2O <=> 5'-S-Methyl-5'-thioinosine + Ammonia (R09660, EC 3.5.4.31). Catalysed by 5-methylthioadenosine/S-adenosylhomocysteine deaminase: mtaD (NCTC13077_01282).
2-Methylpropanoyl-CoA <=> 2-Methylprop-2-enoyl-CoA. 2-Methylpropanoyl-CoA + Acceptor <=> 2-Methylprop-2-enoyl-CoA + Reduced acceptor (R02661, EC 1.3.8.1). Catalysed by butyryl-CoA dehydrogenase: NCTC13077_00221.
(S)-Methylmalonate semialdehyde <=> Methylmalonate. (S)-Methylmalonate semialdehyde + NAD+ + H2O <=> Methylmalonate + NADH + H+ (R03869, EC 1.2.1.3). Catalysed by aldehyde dehydrogenase (NAD+): aldA.
Glycerone phosphate <=> Methylglyoxal. Glycerone phosphate <=> Methylglyoxal + Orthophosphate (R01016, EC 4.2.3.3). Catalysed by methylglyoxal synthase: mgsA (NCTC13077_00053).
GTP <=> Guanosine 3'-diphosphate 5'-triphosphate. ATP + GTP <=> AMP + Guanosine 3'-diphosphate 5'-triphosphate (R00429, EC 2.7.6.5). Catalysed by GTP diphosphokinase / guanosine-3',5'-bis(diphosphate) 3'-diphosphatase: relA (NCTC13077_00729).
Guanosine 3'-diphosphate 5'-triphosphate <=> Guanosine 3',5'-bis(diphosphate). Guanosine 3'-diphosphate 5'-triphosphate + H2O <=> Guanosine 3',5'-bis(diphosphate) + Orthophosphate (R03409, EC 3.6.1.11, 3.6.1.40). Catalysed by exopolyphosphatase / guanosine-5'-triphosphate,3'-diphosphate pyrophosphatase: gppA (NCTC13077_01030).
Guanosine 3',5'-bis(diphosphate) <=> GDP. Guanosine 3',5'-bis(diphosphate) + H2O <=> GDP + Diphosphate (R00336, EC 3.1.7.2). Catalysed by GTP diphosphokinase / guanosine-3',5'-bis(diphosphate) 3'-diphosphatase: relA.
GDP <=> GTP. GTP + Pyruvate <=> GDP + Phosphoenolpyruvate (R00430, EC 2.7.1.40). Catalysed by pyruvate kinase: pyk.
GTP <=> 3',5'-Cyclic GMP. GTP <=> 3',5'-Cyclic GMP + Diphosphate (R00434, EC 4.6.1.1). Catalysed by adenylate cyclase, class 2: NCTC13077_00903.
Guanine <=> GMP. GMP + Diphosphate <=> Guanine + 5-Phospho-alpha-D-ribose 1-diphosphate (R01229, EC 2.4.2.22, 2.4.2.8). Catalysed by hypoxanthine phosphoribosyltransferase: hpt_1 (NCTC13077_00496), hpt_2 (NCTC13077_01339); xanthine phosphoribosyltransferase: xpt (NCTC13077_00561).
Xanthine <=> Xanthosine 5'-phosphate. Xanthosine 5'-phosphate + Diphosphate <=> Xanthine + 5-Phospho-alpha-D-ribose 1-diphosphate (R02142, EC 2.4.2.22, 2.4.2.8). Catalysed by hypoxanthine phosphoribosyltransferase: hpt_1, hpt_2; xanthine phosphoribosyltransferase: xpt.
Xanthosine 5'-phosphate <=> Xanthosine. Xanthosine 5'-phosphate + H2O <=> Xanthosine + Orthophosphate (R02719, EC 3.1.3.5). Catalysed by 5'/3'-nucleotidase: surE.
Xanthosine <=> Xanthine. Xanthosine + Orthophosphate <=> Xanthine + alpha-D-Ribose 1-phosphate (R02297, EC 2.4.2.1). Catalysed by purine-nucleoside phosphorylase: punA.
dGTP <=> dGMP. dGTP + H2O <=> dGMP + Diphosphate (R01855, EC 3.6.1.-). Catalysed by XTP/dITP diphosphohydrolase: NCTC13077_00654.
dGTP <=> Deoxyguanosine. dGTP + H2O <=> Deoxyguanosine + Triphosphate (R01856, EC 3.1.5.1). Catalysed by dGTPase: dgt (NCTC13077_00947).
Deoxyguanosine <=> dGMP. dGMP + H2O <=> Deoxyguanosine + Orthophosphate (R01968, EC 3.1.3.5). Catalysed by 5'/3'-nucleotidase: surE.
Deoxyguanosine <=> Guanine. Deoxyguanosine + Orthophosphate <=> Guanine + 2-Deoxy-D-ribose 1-phosphate (R01969, EC 2.4.2.1). Catalysed by purine-nucleoside phosphorylase: punA.
GTP <=> dGTP. GTP + Formate <=> dGTP + CO2 + H2O (R11633, EC 1.1.98.6). Catalysed by ribonucleoside-triphosphate reductase (formate): nrdD (NCTC13077_00260).
Dihydrofolate <=> Folate. Dihydrofolate + NAD+ <=> Folate + NADH + H+ (R02235, EC 1.5.1.3). Catalysed by dihydrofolate reductase: folA.
Folate <=> Tetrahydrofolate. Tetrahydrofolate + 2 NAD+ <=> Folate + 2 NADH + 2 H+ (R00937, EC 1.5.1.3). Catalysed by dihydrofolate reductase: folA.
Tetrahydrofolate <=> Folinic acid. Folinic acid + L-Glutamate <=> Tetrahydrofolate + N-Formyl-L-glutamate (R03189, EC 2.1.2.5). Catalysed by glutamate formiminotransferase / 5-formyltetrahydrofolate cyclo-ligase: NCTC13077_00302.
Folinic acid <=> 5,10-Methenyltetrahydrofolate. ATP + Folinic acid + H+ <=> ADP + Orthophosphate + 5,10-Methenyltetrahydrofolate (R02301, EC 6.3.3.2). Catalysed by glutamate formiminotransferase / 5-formyltetrahydrofolate cyclo-ligase: NCTC13077_00302; 5-formyltetrahydrofolate cyclo-ligase: NCTC13077_01248.
Tetrahydrofolate <=> 10-Formyltetrahydrofolate. L-Methionyl-tRNA + 10-Formyltetrahydrofolate <=> Tetrahydrofolate + N-Formylmethionyl-tRNA (R03940, EC 2.1.2.9). Catalysed by methionyl-tRNA formyltransferase: fmt (NCTC13077_00762).
Tetrahydrofolate <=> 5,10-Methenyltetrahydrofolate. 5'-Phosphoribosylglycinamide + 5,10-Methenyltetrahydrofolate + H2O <=> 5'-Phosphoribosyl-N-formylglycinamide + Tetrahydrofolate (R04326, EC 2.1.2.2). Catalysed by phosphoribosylglycinamide formyltransferase 1: purN.
Folate <=> Tetrahydrofolate. Tetrahydrofolate + 2 NADP+ <=> Folate + 2 NADPH + 2 H+ (R00940, EC 1.5.1.3). Catalysed by dihydrofolate reductase: folA.
Dihydrofolate <=> Folate. Dihydrofolate + NADP+ <=> Folate + NADPH + H+ (R02236, EC 1.5.1.3). Catalysed by dihydrofolate reductase: folA.
L-Methionine <=> Methanethiol. O-Acetyl-L-homoserine + Methanethiol <=> L-Methionine + Acetate (R00651, EC 2.5.1.49). Catalysed by O-acetylhomoserine (thiol)-lyase: mdeA (NCTC13077_00807).
P1,P4-Bis(5'-adenosyl)tetraphosphate <=> ADP. P1,P4-Bis(5'-adenosyl)tetraphosphate + H2O <=> 2 ADP (R00125, EC 3.6.1.41). Catalysed by bis(5'-nucleosyl)-tetraphosphatase (symmetrical): NCTC13077_01124.
Adenosine <=> Adenine. Adenosine + Orthophosphate <=> Adenine + alpha-D-Ribose 1-phosphate (R01561, EC 2.4.2.1). Catalysed by purine-nucleoside phosphorylase: punA; purine-nucleoside/S-methyl-5'-thioadenosine phosphorylase / adenosine deaminase: NCTC13077_01101.
AMP <=> Adenine. AMP + Diphosphate <=> Adenine + 5-Phospho-alpha-D-ribose 1-diphosphate (R00190, EC 2.4.2.7). Catalysed by adenine phosphoribosyltransferase: apt (NCTC13077_00285).
ATP <=> 3',5'-Cyclic AMP. ATP <=> 3',5'-Cyclic AMP + Diphosphate (R00089, EC 4.6.1.1). Catalysed by adenylate cyclase, class 2: NCTC13077_00903.
dATP <=> dADP. dATP + Pyruvate <=> dADP + Phosphoenolpyruvate (R01138, EC 2.7.1.40). Catalysed by pyruvate kinase: pyk.
dADP <=> dAMP. ATP + dAMP <=> ADP + dADP (R01547, EC 2.7.4.3). Catalysed by adenylate kinase: adk.
dAMP <=> Deoxyadenosine. dAMP + H2O <=> Deoxyadenosine + Orthophosphate (R02088, EC 3.1.3.5). Catalysed by 5'/3'-nucleotidase: surE.
Deoxyadenosine <=> Adenine. Deoxyadenosine + Orthophosphate <=> Adenine + 2-Deoxy-D-ribose 1-phosphate (R02557, EC 2.4.2.1). Catalysed by purine-nucleoside phosphorylase: punA.
ATP <=> dATP. ATP + Formate <=> dATP + CO2 + H2O (R11634, EC 1.1.98.6). Catalysed by ribonucleoside-triphosphate reductase (formate): nrdD.
L-Methionine <=> L-Methionine S-oxide. L-Methionine + Thioredoxin disulfide + H2O <=> L-Methionine S-oxide + Thioredoxin (R02025, EC 1.8.4.14). Catalysed by L-methionine (R)-S-oxide reductase: msrC (NCTC13077_00045).
1-(5'-Phosphoribosyl)-5-amino-4-imidazolecarboxamide <=> 5-Amino-4-imidazolecarboxyamide. 1-(5'-Phosphoribosyl)-5-amino-4-imidazolecarboxamide + Diphosphate <=> 5-Amino-4-imidazolecarboxyamide + 5-Phospho-alpha-D-ribose 1-diphosphate (R04378, EC 2.4.2.7). Catalysed by adenine phosphoribosyltransferase: apt.
Hypoxanthine <=> Deoxyinosine. Deoxyinosine + Orthophosphate <=> Hypoxanthine + 2-Deoxy-D-ribose 1-phosphate (R02748, EC 2.4.2.1). Catalysed by purine-nucleoside phosphorylase: punA.
IMP <=> Hypoxanthine. IMP + Diphosphate <=> Hypoxanthine + 5-Phospho-alpha-D-ribose 1-diphosphate (R01132, EC 2.4.2.8). Catalysed by hypoxanthine phosphoribosyltransferase: hpt_1, hpt_2.
Dimethylallyl diphosphate <=> tRNA containing 6-isopentenyladenosine. Dimethylallyl diphosphate + tRNA adenine <=> Diphosphate + tRNA containing 6-isopentenyladenosine (R01122, EC 2.5.1.75). Catalysed by tRNA dimethylallyltransferase: miaA (NCTC13077_00875).
D-Fructose 1-phosphate <=> Glycerone phosphate. D-Fructose 1-phosphate <=> Glycerone phosphate + D-Glyceraldehyde (R02568, EC 4.1.2.13). Catalysed by fructose-bisphosphate aldolase, class I: fda.
